Organism: Rattus norvegicus
Category: Metabolic

Summary
A triglyceride (TG, triacylglycerol, TAG, or triacylglyceride) is an ester derived from glycerol and three fatty acids. Triglycerides are the main constituents of body fat in humans and other animals, as well as vegetable fat. They are also present in the blood to enable the bidirectional transference of adipose fat and blood glucose from the liver, and are a major component of human skin oils (Wikipedia). De novo biosynthesis of triglycerides is also known as the phosphatidic acid pathway, and it is mainly associated with the liver and adipose tissue. All membrane-localized enzymes are coloured dark green in the image. First, dihydroxyacetone phosphate (or glycerone phosphate) from glycolysis is used by the cytosolic enzyme glycerol-3-phosphate dehydrogenase [NAD(+)] to synthesize sn-glycerol 3-phosphate. Second, the mitochondrial outer membrane enzyme glycerol-3-phosphate acyltransferase esterifies an acyl-group to the sn-1 position of sn-glycerol 3-phosphate to form 1-acyl-sn-glycerol 3-phosphate (lysophosphatidic acid or LPA). The next three steps are localized to the endoplasmic reticulum membrane. The enzyme 1-acyl-sn-glycerol-3-phosphate acyltransferase converts LPA into phosphatidic acid (1,2-diacyl-sn-glycerol 3-phosphate) by esterifying an acyl-group to the sn-2 position of the glycerol backbone. Next, magnesium-dependent phosphatidate phosphatase catalyzes the conversion of phosphatidic acid into diacylglycerol. Last, the enzyme diacylglycerol O-acyltransferase synthesizes triacylglycerol from diacylglycerol and a fatty acyl-CoA.

Proteins
Glycerol-3-phosphate dehydrogenase [NAD(+)] (Gpd1l, D3ZAP9); Glycerol-3-phosphate acyltransferase 2, mitochondrial (Gpat2, D3ZI76); 1-acylglycerol-3-phosphate O-acyltransferase 1; Lipin 2; Diacylglycerol O-acyltransferase 1 (Dgat1, Q9ERM3)

Metabolites
Anteisopentacosanoyl-CoA; Coenzyme A; DG(a-25:0/13:0/0:0); Dihydroxyacetone phosphate; Glycerol 3-phosphate; Hydrogen Ion; LPA(a-25:0/0:0); NAD; NADH; PA(a-25:0/13:0); Phosphate; TG(a-25:0/13:0/14:0); Tetradecanoyl-CoA; Tridecanoyl-CoA; Water

Reactions
1. NADH + Dihydroxyacetone phosphate + Hydrogen Ion => NAD + Glycerol 3-phosphate; catalyst: Glycerol-3-phosphate dehydrogenase [NAD(+)], cytoplasmic (Gpd1l)
2. Anteisopentacosanoyl-CoA + Glycerol 3-phosphate => Coenzyme A + LPA(a-25:0/0:0); catalyst: Glycerol-3-phosphate acyltransferase 2, mitochondrial (Gpat2)
3. Transport: LPA(a-25:0/0:0) [Mitochondrial Outer Membrane] => LPA(a-25:0/0:0) [Endoplasmic Reticulum Membrane]
4. LPA(a-25:0/0:0) + Tridecanoyl-CoA => Coenzyme A + PA(a-25:0/13:0); catalyst: 1-acylglycerol-3-phosphate O-acyltransferase 1
5. PA(a-25:0/13:0) + Water => DG(a-25:0/13:0/0:0) + Phosphate; catalyst: Lipin 2
6. Tetradecanoyl-CoA + DG(a-25:0/13:0/0:0) => Coenzyme A + TG(a-25:0/13:0/14:0); catalyst: Diacylglycerol O-acyltransferase (Dgat1)

Linked pathways
Glycolysis via Dihydroxyacetone phosphate

Pathway: De Novo Triacylglycerol Biosynthesis TG(a-25:0/13:0/14:0) (SMP0106983, PW108024)